One subsystem of Stanieria-Cyanosphaera (paromita98/RECONSTRUCTION-OF-GENOME-SCALE-METABOLIC-MODEL), a genome-scale metabolic model of Stanieria cyanosphaera: 3 reactions and 1 gene.

- Glucose-1-phosphate + TTP <=> PPi + dTDPglucose in the cytosol. dTTP:alpha-D-glucose-1-phosphate thymidylyltransferase (EC 2.7.7.24), no gene assigned.
- dTDPglucose => H2O + dTDP-4-oxo-6-deoxy-D-glucose in the cytosol. dTDPglucose 4,6-hydro-lyase (EC 4.2.1.46), encoded by NC_019748_1_3125509_3124481.
- dTDP-4-oxo-6-deoxy-D-glucose <=> dTDP-4-oxo-L-rhamnose in the cytosol. dTDP-4-dehydro-6-deoxy-D-glucose 3,5-epimerase (EC 5.1.3.13), no gene assigned.

Subsystem: dTDP-sibirosamine biosynthesis